De Novo Triacylglycerol Biosynthesis TG(18:1(9Z)/18:1(11Z)/20:3(5Z,8Z,11Z)) (SMP0022281, PW023156)

Organism: Homo sapiens
Category: Metabolite Pathway / Metabolic

Summary
A triglyceride (TG, triacylglycerol, TAG, or triacylglyceride) is an ester derived from glycerol and three fatty acids. Triglycerides are the main constituents of body fat in humans and other animals, as well as vegetable fat. They are also present in the blood to enable the bidirectional transference of adipose fat and blood glucose from the liver, and are a major component of human skin oils. (Wikipedia) De novo biosynthesis of triglycerides is also known as the phosphatidic acid pathway, and it is mainly associated with the liver and adipose tissue. All membrane-localized enzymes are coloured dark green in the image. First, dihydroxyacetone phosphate (or glycerone phosphate) from glycolysis is used by the cytosolic enzyme glycerol-3-phosphate dehydrogenase [NAD(+)] to synthesize sn-glycerol 3-phosphate. Second, the mitochondrial outer membrane enzyme glycerol-3-phosphate acyltransferase esterifies an acyl-group to the sn-1 position of sn-glycerol 3-phosphate to form 1-acyl-sn-glycerol 3-phosphate (lysophosphatidic acid or LPA). The next three steps are localized to the endoplasmic reticulum membrane. The enzyme 1-acyl-sn-glycerol-3-phosphate acyltransferase converts LPA into phosphatidic acid (1,2-diacyl-sn-glycerol 3-phosphate) by esterifying an acyl-group to the sn-2 position of the glycerol backbone. Next, magnesium-dependent phosphatidate phosphatase catalyzes the conversion of phosphatidic acid into diacylglycerol. Last, the enzyme diacylglycerol O-acyltransferase synthesizes triacylglycerol from diacylglycerol and a fatty acyl-CoA.

Proteins
Glycerol-3-phosphate acyltransferase 1, mitochondrial (GPAM, Q9HCL2); Glycerol-3-phosphate dehydrogenase [NAD(+)], cytoplasmic (GPD1, P21695); 1-acyl-sn-glycerol-3-phosphate acyltransferase alpha (AGPAT1, Q99943); Diacylglycerol O-acyltransferase 1 (DGAT1, O75907); Phosphatidate phosphatase LPIN1 (LPIN1, Q14693)

Metabolites
Coenzyme A; DG(18:1(9Z)/18:1(11Z)/0:0); Dihydroxyacetone phosphate; Glycerol 3-phosphate; Hydrogen Ion; LPA(18:1(9Z)/0:0); Meadoyl-CoA; NAD; NADH; Oleoyl-CoA; PA(18:1(9Z)/18:1(11Z)); Phosphate; TG(18:1(9Z)/18:1(11Z)/20:3(5Z,8Z,11Z)); Water; cis-Vaccenoyl-CoA

Reactions
1. NADH + Dihydroxyacetone phosphate + Hydrogen Ion => NAD + Glycerol 3-phosphate; catalysed by Glycerol-3-phosphate dehydrogenase [NAD(+)], cytoplasmic (GPD1)
2. Oleoyl-CoA + Glycerol 3-phosphate => Coenzyme A + LPA(18:1(9Z)/0:0); catalysed by Glycerol-3-phosphate acyltransferase 1, mitochondrial (GPAM)
3. LPA(18:1(9Z)/0:0) + cis-Vaccenoyl-CoA => Coenzyme A + PA(18:1(9Z)/18:1(11Z)); catalysed by 1-acyl-sn-glycerol-3-phosphate acyltransferase alpha (AGPAT1)
4. Water + PA(18:1(9Z)/18:1(11Z)) => DG(18:1(9Z)/18:1(11Z)/0:0) + Phosphate; catalysed by Phosphatidate phosphatase LPIN1 (LPIN1)
5. DG(18:1(9Z)/18:1(11Z)/0:0) + Meadoyl-CoA => Coenzyme A + TG(18:1(9Z)/18:1(11Z)/20:3(5Z,8Z,11Z)); catalysed by Diacylglycerol O-acyltransferase 1 (DGAT1)

Linked pathways
Glycolysis via Dihydroxyacetone phosphate

References
PMID 18238778, PMID 21873652, PMID 16214399, PMID 8944226, PMID 24549054, PMID 7772607, PMID 14702039, PMID 17974005